CG (cumbof/muODE): PWY-8140
Organism: an organism or community that the file does not name
5 reactions and 12 genes.

reaction | equation | compartment | EC | gene rule | PMID
glutamine racemase | L-Glutamine ⇌ D-Glutamine | cytosol | 5.1.1.10, 5.1.1.1 | CP102272_1_2272 or CP102272_1_2356 or CP102272_1_2818 or CP102272_1_345 or CP102272_1_3460 or CP102272_1_3688 or CP102272_1_4278 or CP102272_1_501 or CP102272_1_5413 or CP102272_1_5432 or CP102272_1_5495 or CP102272_1_904 | -
serine racemase | L-Serine ⇌ D-Serine | cytosol | 5.1.1.10, 5.1.1.1 | CP102272_1_2272 or CP102272_1_2356 or CP102272_1_2818 or CP102272_1_345 or CP102272_1_3460 or CP102272_1_3688 or CP102272_1_4278 or CP102272_1_501 or CP102272_1_5413 or CP102272_1_5432 or CP102272_1_5495 or CP102272_1_904 | -
ornithine racemase | Ornithine ⇌ D-Ornithine | cytosol | 5.1.1.10, 5.1.1.1 | CP102272_1_2272 or CP102272_1_2356 or CP102272_1_2818 or CP102272_1_345 or CP102272_1_3460 or CP102272_1_3688 or CP102272_1_4278 or CP102272_1_501 or CP102272_1_5413 or CP102272_1_5432 or CP102272_1_5495 or CP102272_1_904 | -
2-Amino-3-mercaptopropionic acid racemase | L-Cysteine ⇌ D-Cysteine | cytosol | 5.1.1.10, 5.1.1.1 | CP102272_1_2272 or CP102272_1_2356 or CP102272_1_2818 or CP102272_1_345 or CP102272_1_3460 or CP102272_1_3688 or CP102272_1_4278 or CP102272_1_501 or CP102272_1_5413 or CP102272_1_5432 or CP102272_1_5495 or CP102272_1_904 | -
amino-acid racemase | L-Amino acid ⇌ D-Amino acid | cytosol | 5.1.1.10, 5.1.1.1 | CP102272_1_2272 or CP102272_1_2356 or CP102272_1_2818 or CP102272_1_345 or CP102272_1_3460 or CP102272_1_3688 or CP102272_1_4278 or CP102272_1_501 or CP102272_1_5413 or CP102272_1_5432 or CP102272_1_5495 or CP102272_1_904 | -

Genes: CP102272_1_2272, CP102272_1_2356, CP102272_1_2818, CP102272_1_345, CP102272_1_3460, CP102272_1_3688, CP102272_1_4278, CP102272_1_501, CP102272_1_5413, CP102272_1_5432, CP102272_1_5495, CP102272_1_904